Biosynthesis of secondary metabolites - Sinorhizobium meliloti SM11 (part 2 of 3)
KEGG pathway smx01110
Organism: Sinorhizobium meliloti SM11 (Prokaryotes > Bacteria > Alphaproteobacteria > Sinorhizobium)
Projected from a reference pathway through KEGG orthologs, so not all of it need apply to this organism.

[Lysine biosynthesis, DAP aminotransferase pathway, aspartate => lysine (module M00527, partly present)]
7. meso-2,6-Diaminoheptanedioate <=> L-Lysine. meso-2,6-Diaminoheptanedioate <=> L-Lysine + CO2 (R00451, EC 4.1.1.20). Catalysed by diaminopimelate decarboxylase: lysA (SM11_chr2810), SM11_pD1039.

[Siroheme biosynthesis, glutamyl-tRNA => siroheme (module M00846, partly present)]
1. L-Glutamyl-tRNA(Glu) <=> (S)-4-Amino-5-oxopentanoate. Reaction R04109. No gene is listed for this step.
2. (S)-4-Amino-5-oxopentanoate <=> 5-Aminolevulinate. Reaction R02272 (SM11_pC1234), as in step 3 of module M00121.
3. 5-Aminolevulinate <=> Porphobilinogen. Reaction R00036 (hemB), as in step 4 of module M00121.
4. Porphobilinogen <=> Hydroxymethylbilane. Reaction R00084 (hemC), as in step 5 of module M00121.
5. Hydroxymethylbilane <=> Uroporphyrinogen III. Reaction R03165 (hemD), as in step 6 of module M00121.
6. Uroporphyrinogen III <=> Precorrin 2. 2 S-Adenosyl-L-methionine + Uroporphyrinogen III <=> 2 S-Adenosyl-L-homocysteine + Precorrin 2 (R03194, EC 2.1.1.107). Catalysed by uroporphyrin-III C-methyltransferase / precorrin-2 dehydrogenase / sirohydrochlorin ferrochelatase: cysG (SM11_chr2099), SM11_pD0487; uroporphyrin-III C-methyltransferase: cobA (SM11_chr1384).
7. Precorrin 2 <=> Sirohydrochlorin. Precorrin 2 + NAD+ <=> Sirohydrochlorin + NADH + H+ (R03947, EC 1.3.1.76). Catalysed by uroporphyrin-III C-methyltransferase / precorrin-2 dehydrogenase / sirohydrochlorin ferrochelatase: cysG, SM11_pD0487.
8. Sirohydrochlorin <=> Siroheme. Siroheme + 2 H+ <=> Fe2+ + Sirohydrochlorin (R02864, EC 4.99.1.4). Catalysed by uroporphyrin-III C-methyltransferase / precorrin-2 dehydrogenase / sirohydrochlorin ferrochelatase: cysG, SM11_pD0487.

[Ubiquinone biosynthesis, prokaryotes, chorismate (+ polyprenyl-PP) => ubiquinol (module M00117, partly present)]
1. Chorismate <=> 4-Hydroxybenzoate. Reaction R01302. No gene is listed for this step.
2. 4-Hydroxybenzoate + all-trans-Polyprenyl diphosphate <=> 4-Hydroxy-3-polyprenylbenzoate. all-trans-Polyprenyl diphosphate + 4-Hydroxybenzoate <=> 4-Hydroxy-3-polyprenylbenzoate + Diphosphate (R05000, EC 2.5.1.39). Catalysed by 4-hydroxybenzoate polyprenyltransferase: ubiA (SM11_chr0519).
3. 4-Hydroxy-3-polyprenylbenzoate <=> 2-Polyprenylphenol. 2-Polyprenylphenol + CO2 <=> 4-Hydroxy-3-polyprenylbenzoate (R04985, EC 4.1.1.98). Catalysed by flavin prenyltransferase: SM11_pD1458.
4. 2-Polyprenylphenol <=> 2-Polyprenyl-6-hydroxyphenol. Reaction R08768. No gene is listed for this step.
5. 2-Polyprenyl-6-hydroxyphenol <=> 2-Polyprenyl-6-methoxyphenol. 2-Polyprenyl-6-hydroxyphenol + S-Adenosyl-L-methionine <=> 2-Polyprenyl-6-methoxyphenol + S-Adenosyl-L-homocysteine (R08769, EC 2.1.1.222). Catalysed by 2-polyprenyl-6-hydroxyphenyl methylase / 3-demethylubiquinone-9 3-methyltransferase: ubiG (SM11_chr2775).
6. 2-Polyprenyl-6-methoxyphenol <=> 2-Methoxy-6-all-trans-polyprenyl-1,4-benzoquinol. 2-Polyprenyl-6-methoxyphenol + Oxygen <=> 2-Methoxy-6-all-trans-polyprenyl-1,4-benzoquinol + H2O (R12658, EC 1.14.13.-). Catalysed by 2-octaprenyl-6-methoxyphenol hydroxylase: SM11_chr1735, ubiH (SM11_chr3314).
7. 2-Methoxy-6-all-trans-polyprenyl-1,4-benzoquinol <=> 5-Methoxy-2-methyl-3-(all-trans-polyprenyl)benzene-1,4-diol. S-Adenosyl-L-methionine + 2-Methoxy-6-all-trans-polyprenyl-1,4-benzoquinol <=> S-Adenosyl-L-homocysteine + 5-Methoxy-2-methyl-3-(all-trans-polyprenyl)benzene-1,4-diol (R09737, EC 2.1.1.201). Catalysed by demethylmenaquinone methyltransferase / 2-methoxy-6-polyprenyl-1,4-benzoquinol methylase: ubiE (SM11_chr3843).
8. 5-Methoxy-2-methyl-3-(all-trans-polyprenyl)benzene-1,4-diol <=> 3-Demethylubiquinol. Reaction R12067. No gene is listed for this step.
9. 3-Demethylubiquinol <=> Ubiquinol. S-Adenosyl-L-methionine + 3-Demethylubiquinol <=> S-Adenosyl-L-homocysteine + Ubiquinol (R12657, EC 2.1.1.64). Catalysed by 2-polyprenyl-6-hydroxyphenyl methylase / 3-demethylubiquinone-9 3-methyltransferase: ubiG.

[Ornithine-ammonia cycle (module M00978, partly present)]
1. Ammonia <=> L-Glutamine. ATP + L-Glutamate + Ammonia <=> ADP + Orthophosphate + L-Glutamine (R00253, EC 6.3.1.2). Catalysed by glutamine synthetase: glnA1 (SM11_chr0345), SM11_chr1046, glnA2 (SM11_chr1768), puuA (SM11_chr2661), glnA3 (SM11_chr2733), glnT (SM11_chr3561), glnII (SM11_pD0180).
2. L-Glutamine <=> Carbamoyl phosphate. 2 ATP + L-Glutamine + HCO3- + H2O <=> 2 ADP + Orthophosphate + L-Glutamate + Carbamoyl phosphate (R00575, EC 6.3.5.5). Catalysed by carbamoyl-phosphate synthase large subunit: carB (SM11_chr1989), SM11_pD0858; carbamoyl-phosphate synthase small subunit: carA (SM11_chr0859).
3. Carbamoyl phosphate <=> L-Citrulline. Carbamoyl phosphate + L-Ornithine <=> Orthophosphate + L-Citrulline (R01398, EC 2.1.3.3). Catalysed by ornithine carbamoyltransferase: argF1 (SM11_chr0144), arcB (SM11_pC1301).
4. L-Citrulline <=> N-(L-Arginino)succinate. ATP + L-Citrulline + L-Aspartate <=> AMP + Diphosphate + N-(L-Arginino)succinate (R01954, EC 6.3.4.5). Catalysed by argininosuccinate synthase: argG (SM11_chr3337).
5. N-(L-Arginino)succinate <=> L-Arginine. N-(L-Arginino)succinate <=> Fumarate + L-Arginine (R01086, EC 4.3.2.1). Catalysed by argininosuccinate lyase: argH1 (SM11_chr2808), argH2 (SM11_pD0918).
6. L-Arginine <=> CO2 + Ammonia. Reaction R13308. No gene is listed for this step.

[Pantothenate biosynthesis, valine/L-aspartate => pantothenate (module M00119, partly present)]
1. L-Valine <=> 3-Methyl-2-oxobutanoic acid. Reaction R01214 (ilvE2, ilvE1), as in step 5 of module M00019.
2. 3-Methyl-2-oxobutanoic acid <=> 2-Dehydropantoate. 5,10-Methylenetetrahydrofolate + 3-Methyl-2-oxobutanoic acid + H2O <=> Tetrahydrofolate + 2-Dehydropantoate (R01226, EC 2.1.2.11). Catalysed by 3-methyl-2-oxobutanoate hydroxymethyltransferase: panB (SM11_chr1156), SM11_pD0988.
3. 2-Dehydropantoate <=> (R)-Pantoate. Reaction R02472. No gene is listed for this step.
4. New starting compound: L-Aspartate <=> beta-Alanine. Reaction R00489. No gene is listed for this step.
5. (R)-Pantoate + beta-Alanine <=> Pantothenate. ATP + (R)-Pantoate + beta-Alanine <=> AMP + Diphosphate + Pantothenate (R02473, EC 6.3.2.1). Catalysed by pantoate--beta-alanine ligase: panC (SM11_chr1155).

[C10-C20 isoprenoid biosynthesis, bacteria (module M00364, partly present)]
1. Dimethylallyl diphosphate + Isopentenyl diphosphate <=> Geranyl diphosphate. Dimethylallyl diphosphate + Isopentenyl diphosphate <=> Diphosphate + Geranyl diphosphate (R01658, EC 2.5.1.1). Catalysed by farnesyl diphosphate synthase: ispA (SM11_chr3395).
2. Geranyl diphosphate + Isopentenyl diphosphate <=> trans,trans-Farnesyl diphosphate. Geranyl diphosphate + Isopentenyl diphosphate <=> Diphosphate + trans,trans-Farnesyl diphosphate (R02003, EC 2.5.1.10). Catalysed by farnesyl diphosphate synthase: ispA.
3. trans,trans-Farnesyl diphosphate + Isopentenyl diphosphate <=> Geranylgeranyl diphosphate. Reaction R02061. No gene is listed for this step.

[Further reactions]
* 3-Oxo-OPC8-CoA <=> OPC6-CoA. OPC6-CoA + Acetyl-CoA <=> CoA + 3-Oxo-OPC8-CoA (R07891, EC 2.3.1.16). Catalysed by acetyl-CoA acyltransferase: fadA5 (SM11_pC1218).
* 3-Oxo-OPC6-CoA <=> OPC4-CoA. OPC4-CoA + Acetyl-CoA <=> CoA + 3-Oxo-OPC6-CoA (R07895, EC 2.3.1.16). Catalysed by acetyl-CoA acyltransferase: fadA5.
* 3-Oxo-OPC4-CoA <=> (+)-7-Isojasmonic acid CoA. (+)-7-Isojasmonic acid CoA + Acetyl-CoA <=> CoA + 3-Oxo-OPC4-CoA (R07899, EC 2.3.1.16). Catalysed by acetyl-CoA acyltransferase: fadA5.
* Geranylgeranyl diphosphate <=> Prephytoene diphosphate. 2 Geranylgeranyl diphosphate <=> Diphosphate + Prephytoene diphosphate (R02065, EC 2.5.1.32). Catalysed by 15-cis-phytoene synthase: crtB (SM11_chr2026).
* Prephytoene diphosphate <=> 15-cis-Phytoene. Prephytoene diphosphate <=> Diphosphate + 15-cis-Phytoene (R04218, EC 2.5.1.32). Catalysed by 15-cis-phytoene synthase: crtB.
* Acetyl-CoA <=> Acetoacetyl-CoA. 2 Acetyl-CoA <=> CoA + Acetoacetyl-CoA (R00238, EC 2.3.1.16, 2.3.1.9). Catalysed by acetyl-CoA C-acetyltransferase: fadA (SM11_chr0160), SM11_chr0541, acaB (SM11_chr1715), phbA (SM11_chr3390), SM11_pC0858, fadA5.
* trans-Anhydromevalonate 5-phosphate <=> Isopentenyl phosphate. trans-Anhydromevalonate 5-phosphate <=> Isopentenyl phosphate + CO2 (R12895, EC 4.1.1.126). Catalysed by flavin prenyltransferase: SM11_pD1458.
* (5S,6S)-6-Amino-5-hydroxycyclohexa-1,3-diene-1-carboxylate <=> (1R,6S)-6-Amino-5-oxocyclohex-2-ene-1-carboxylate (R09707, EC 5.3.3.17). Catalysed by trans-2,3-dihydro-3-hydroxyanthranilate isomerase: phzF (SM11_chr1282), SM11_chr2933.
* Demethylmenaquinol <=> Menaquinol. Demethylmenaquinol + S-Adenosyl-L-methionine <=> Menaquinol + S-Adenosyl-L-homocysteine (R09736, EC 2.1.1.163). Catalysed by demethylmenaquinone methyltransferase / 2-methoxy-6-polyprenyl-1,4-benzoquinol methylase: ubiE.
* D-Fructose 6-phosphate <=> D-Mannose 6-phosphate. D-Mannose 6-phosphate <=> D-Fructose 6-phosphate (R00772, EC 5.3.1.8). Catalysed by mannose-6-phosphate isomerase: pmi (SM11_chr3157).
* L-Galactose <=> L-Galactono-1,4-lactone. L-Galactose + NAD+ <=> L-Galactono-1,4-lactone + NADH + H+ (R07675, EC 1.1.1.122). Catalysed by D-threo-aldose 1-dehydrogenase: SM11_chr3483, SM11_pC0884.
* Glycine <=> 5-Aminolevulinate. Succinyl-CoA + Glycine <=> 5-Aminolevulinate + CoA + CO2 (R00830, EC 2.3.1.37). Catalysed by 5-aminolevulinate synthase: hemA (SM11_chr3166), hemA (SM11_pC0590).
* Anthraniloyl-CoA <=> 2-Methylquinolin-4-ol. Anthraniloyl-CoA + 2 Malonyl-CoA <=> 2-Methylquinolin-4-ol + 3 CO2 + 3 CoA (R12049, EC 2.3.1.-). Catalysed by acyl carrier protein: SM11_chr0950, acpP1 (SM11_chr1812), acpP2 (SM11_chr2410), acpP3 (SM11_chr2521), SM11_pC0140, SM11_pD0965, acpP (SM11_pD1038).
* Indoleglycerol phosphate <=> Indole. Indoleglycerol phosphate <=> Indole + D-Glyceraldehyde 3-phosphate (R02340, EC 4.2.1.20). Catalysed by tryptophan synthase alpha chain: trpA; tryptophan synthase beta chain: trpB.
* L-Methionine <=> S-Adenosyl-L-methionine. Orthophosphate + Diphosphate + S-Adenosyl-L-methionine <=> ATP + L-Methionine + H2O (R00177, EC 2.5.1.6). Catalysed by S-adenosylmethionine synthetase: metK (SM11_chr0045).
* L-Arogenate <=> L-Phenylalanine. L-Arogenate <=> L-Phenylalanine + H2O + CO2 (R00691, EC 4.2.1.51). Catalysed by prephenate dehydratase: pheA.
* 3-Dehydroshikimate <=> 3,4-Dihydroxybenzoate. 3-Dehydroshikimate <=> 3,4-Dihydroxybenzoate + H2O (R01627, EC 4.2.1.118). Catalysed by 3-dehydroshikimate dehydratase: SM11_pD0131.
* L-Glutamate + L-Cysteine => gamma-L-Glutamyl-L-cysteine. ATP + L-Glutamate + L-Cysteine <=> ADP + Orthophosphate + gamma-L-Glutamyl-L-cysteine (R00894, EC 6.3.2.2). Catalysed by glutamate---cysteine ligase: gshA (SM11_chr0424).
* trans,trans-Farnesyl diphosphate <=> di-trans,poly-cis-Undecaprenyl diphosphate. trans,trans-Farnesyl diphosphate + 8 Isopentenyl diphosphate <=> di-trans,poly-cis-Undecaprenyl diphosphate + 8 Diphosphate (R06447, EC 2.5.1.31). Catalysed by undecaprenyl diphosphate synthase: uppS (SM11_chr2068).
* trans,trans-Farnesyl diphosphate <=> all-trans-Octaprenyl diphosphate. trans,trans-Farnesyl diphosphate + 5 Isopentenyl diphosphate <=> all-trans-Octaprenyl diphosphate + 5 Diphosphate (R09248, EC 2.5.1.90). Catalysed by octaprenyl-diphosphate synthase: ispB (SM11_chr0499).
* Acyl-carrier protein + Malonyl-CoA <=> Malonyl-[acyl-carrier protein]. Malonyl-CoA + Acyl-carrier protein <=> CoA + Malonyl-[acyl-carrier protein] (R01626, EC 2.3.1.39). Catalysed by [acyl-carrier-protein] S-malonyltransferase: fabD (SM11_chr2523).
* Acetyl-CoA <=> Malonyl-CoA. ATP + Acetyl-CoA + HCO3- <=> ADP + Orthophosphate + Malonyl-CoA (R00742, EC 6.4.1.2). Catalysed by acetyl-CoA carboxylase, biotin carboxylase subunit: accC (SM11_chr2255); acetyl-CoA carboxylase carboxyl transferase subunit alpha: accA (SM11_chr2844); acetyl-CoA carboxylase carboxyl transferase subunit beta: accD (SM11_chr3494); acetyl-CoA carboxylase biotin carboxyl carrier protein: accB (SM11_chr2254).
* Acetaldehyde <=> Acetate. Acetaldehyde + NAD+ + H2O <=> Acetate + NADH + H+ (R00710, EC 1.2.1.3). Catalysed by aldehyde dehydrogenase (NAD+): puuC (SM11_chr2659), SM11_pC0009, SM11_pC0618, SM11_pD0789.
* Acetate <=> Acetyl-CoA. ATP + Acetate + CoA <=> AMP + Diphosphate + Acetyl-CoA (R00235, EC 6.2.1.1). Catalysed by acetyl-CoA synthetase: acsA3 (SM11_chr2791), acsA1 (SM11_chr3451).
* Propanoyl-CoA + Acetyl-CoA <=> 2-Methylacetoacetyl-CoA. Propanoyl-CoA + Acetyl-CoA <=> CoA + 2-Methylacetoacetyl-CoA (R00927, EC 2.3.1.16). Catalysed by acetyl-CoA acyltransferase: fadA5.
* cis-beta-D-Glucosyl-2-hydroxycinnamate <=> cis-2-Hydroxycinnamate. cis-beta-D-Glucosyl-2-hydroxycinnamate + H2O <=> cis-2-Hydroxycinnamate + D-Glucose (R04998, EC 3.2.1.21). Catalysed by beta-glucosidase: bgl (SM11_chr3063).
* Acetaldehyde <=> Acetate. Acetaldehyde + NADP+ + H2O <=> Acetate + NADPH + H+ (R00711, EC 1.2.1.-). Catalysed by aldehyde dehydrogenase: SM11_chr0830.
* Malonyl-CoA <=> Dodecanoyl-[acyl-carrier protein]. Malonyl-CoA + Acetyl-CoA <=> Dodecanoyl-[acyl-carrier protein] (R11671). Catalysed by 3-oxoacyl-[acyl-carrier protein] reductase: fabG (SM11_chr2522), SM11_chr3192, SM11_chr3419, SM11_chr3841, SM11_pC0424, SM11_pC0444, nodG (SM11_pC1086), SM11_pD0639, SM11_pD1136, SM11_pD1168; enoyl-[acyl-carrier protein] reductase I: fabI1 (SM11_chr0553), fabI2 (SM11_chr3721), fabI (SM11_pC1355); [acyl-carrier-protein] S-malonyltransferase: fabD.
* L-Aspartate <=> Oxaloacetate. L-Aspartate + 2-Oxoglutarate <=> Oxaloacetate + L-Glutamate (R00355, EC 2.6.1.1). Catalysed by aspartate aminotransferase: aatA, aatB.
* Oxaloacetate <=> Phosphoenolpyruvate. ATP + Oxaloacetate <=> ADP + Phosphoenolpyruvate + CO2 (R00341, EC 4.1.1.49). Catalysed by phosphoenolpyruvate carboxykinase (ATP): pckA (SM11_chr3509).
* Phosphoenolpyruvate + Glycerone <=> Pyruvate + Glycerone phosphate (R01012, EC 2.7.1.121). Catalysed by phosphoenolpyruvate---glycerone phosphotransferase subunit DhaK: SM11_pD1303, SM11_pD1305.
* Pyruvate <=> Phosphoenolpyruvate. ATP + Pyruvate <=> ADP + Phosphoenolpyruvate (R00200, EC 2.7.1.40). Catalysed by pyruvate kinase: pykA (SM11_chr2954).
* Pyruvate <=> Acetyl-CoA. Pyruvate + CoA + NAD+ <=> Acetyl-CoA + CO2 + NADH + H+ (R00209, EC 1.2.1.104). Catalysed by pyruvate dehydrogenase E1 component subunit alpha: pdhAa (SM11_chr2123); pyruvate dehydrogenase E1 component subunit beta: pdhAb (SM11_chr2122); dihydrolipoyl dehydrogenase: lpdA1, lpdA3, lpdA2; pyruvate dehydrogenase E2 component (dihydrolipoyllysine-residue acetyltransferase): pdhC (SM11_chr2121).
* 4-Coumarate <=> 4-Hydroxystyrene. 4-Coumarate <=> 4-Hydroxystyrene + CO2 (R02952, EC 4.1.1.102). Catalysed by flavin prenyltransferase: SM11_pD1458.
* Sinapyl alcohol <=> Syringyl lignin (R03919, EC 1.11.1.21). Catalysed by catalase-peroxidase: katB (SM11_pC0012).
* L-Tyrosine <=> 3,4-Dihydroxy-L-phenylalanine. L-Tyrosine + Oxygen <=> 3,4-Dihydroxy-L-phenylalanine + H2O (R00731, EC 1.14.18.1). Catalysed by tyrosinase: mepA1 (SM11_pC0105), mepA2 (SM11_pC0156).
* L-Tyrosine <=> 3-(4-Hydroxyphenyl)pyruvate. L-Tyrosine + 2-Oxoglutarate <=> 3-(4-Hydroxyphenyl)pyruvate + L-Glutamate (R00734, EC 2.6.1.1, 2.6.1.57, 2.6.1.9). Catalysed by aspartate aminotransferase: aatA, aatB; histidinol-phosphate aminotransferase: hisC4, hisC1, hisC2, hisC3; aromatic-amino-acid transaminase: tatA.
* Tyramine <=> Dopamine. Tyramine + Oxygen + NADH + H+ <=> Dopamine + NAD+ + H2O (R02383, EC 1.14.18.1). Catalysed by tyrosinase: mepA1, mepA2.
* Coniferyl alcohol <=> Guaiacyl lignin (R02596, EC 1.11.1.21). Catalysed by catalase-peroxidase: katB.
* 4-Coumaryl alcohol <=> p-Hydroxyphenyl lignin (R04007, EC 1.11.1.21). Catalysed by catalase-peroxidase: katB.
* Dimethylallyl diphosphate <=> tRNA containing 6-isopentenyladenosine. Dimethylallyl diphosphate + tRNA adenine <=> Diphosphate + tRNA containing 6-isopentenyladenosine (R01122, EC 2.5.1.75). Catalysed by tRNA dimethylallyltransferase: miaA (SM11_chr1201).
* Dimethylallyl diphosphate <=> 1-Hydroxy-2-methyl-2-butenyl 4-diphosphate. Dimethylallyl diphosphate + 2 Oxidized ferredoxin + H2O <=> 1-Hydroxy-2-methyl-2-butenyl 4-diphosphate + 2 Reduced ferredoxin + 2 H+ (R08210, EC 1.17.7.4). Catalysed by 4-hydroxy-3-methylbut-2-en-1-yl diphosphate reductase: ispH.
* Menaquinone <=> Menaquinol. Menaquinone + H+ + NADH <=> Menaquinol + NAD+ (R02964, EC 1.6.5.2). Catalysed by NAD(P)H dehydrogenase (quinone): SM11_chr3088; NAD(P)H dehydrogenase (quinone): wrbA1 (SM11_chr1773), wrbA2 (SM11_pC0378), wrbA3 (SM11_pC0542); NAD(P)H dehydrogenase (quinone): SM11_chr1236.
* Isochorismate <=> Salicylate. Isochorismate <=> Salicylate + Pyruvate (R06602, EC 4.2.99.21). Catalysed by isochorismate pyruvate lyase: pchB (SM11_chr0183).
* Phylloquinol <=> Phylloquinone. Phylloquinone + NADH + H+ <=> Phylloquinol + NAD+ (R03816, EC 1.6.5.2). Catalysed by NAD(P)H dehydrogenase (quinone): SM11_chr3088; NAD(P)H dehydrogenase (quinone): wrbA1, wrbA2, wrbA3; NAD(P)H dehydrogenase (quinone): SM11_chr1236.
* Diacetyl <=> (S)-Acetoin. Diacetyl + NADH + H+ <=> (S)-Acetoin + NAD+ (R09078, EC 1.1.1.304). Catalysed by meso-butanediol dehydrogenase / (S,S)-butanediol dehydrogenase / diacetyl reductase: SM11_pC0373.
* 2-Oxoglutarate <=> Succinyl-CoA. 2-Oxoglutarate + CoA + NAD+ <=> Succinyl-CoA + CO2 + NADH + H+ (R08549, EC 1.2.1.105). Catalysed by 2-oxoglutarate dehydrogenase E1 component: sucA (SM11_chr3232); dihydrolipoyl dehydrogenase: lpdA1, lpdA3, lpdA2; 2-oxoglutarate dehydrogenase E2 component (dihydrolipoamide succinyltransferase): sucB (SM11_chr3231), sucB (SM11_pD0028).
* L-Glutamate <=> 2-Oxoglutarate. 2 L-Glutamate + NADP+ <=> L-Glutamine + 2-Oxoglutarate + NADPH + H+ (R00114, EC 1.4.1.13). Catalysed by glutamate synthase (NADPH) large chain: gltB (SM11_chr2976); glutamate synthase (NADPH) small chain: gltD (SM11_chr2975).
* L-Glutamate <=> L-Glutamyl 5-phosphate. ATP + L-Glutamate <=> ADP + L-Glutamyl 5-phosphate (R00239, EC 2.7.2.11). Catalysed by glutamate 5-kinase: proB (SM11_chr3285).
* L-Glutamate <=> N-Acetyl-L-glutamate. Acetyl-CoA + L-Glutamate <=> CoA + N-Acetyl-L-glutamate (R00259, EC 2.3.1.1). Catalysed by glutamate N-acetyltransferase / amino-acid N-acetyltransferase: argJ (SM11_chr2785).
* N-Acetyl-L-glutamate <=> N-Acetyl-L-glutamate 5-phosphate. ATP + N-Acetyl-L-glutamate <=> ADP + N-Acetyl-L-glutamate 5-phosphate (R02649, EC 2.7.2.8). Catalysed by acetylglutamate kinase: argB (SM11_chr0072).
* Uroporphyrinogen I <=> Coproporphyrinogen I. Uroporphyrinogen I <=> Coproporphyrinogen I + 4 CO2 (R04972, EC 4.1.1.37). Catalysed by uroporphyrinogen decarboxylase: hemE.
* Heme <=> Heme O. Heme + H2O + trans,trans-Farnesyl diphosphate <=> Heme O + Diphosphate (R07411, EC 2.5.1.141). Catalysed by heme o synthase: ctaB (SM11_chr0561).
* Heme O <=> Heme A. Heme O + H2O + 2 Acceptor <=> Heme A + 2 Reduced acceptor (R07412, EC 1.17.99.9). Catalysed by heme a synthase: SM11_chr2356.
* Heme <=> Biliverdin-IX-delta. Heme + 3 Reduced acceptor + 3 Oxygen <=> Biliverdin-IX-delta + CO + Fe2+ + 3 Acceptor + 3 H2O (R11816, EC 1.14.99.58). Catalysed by heme oxygenase (biliverdin-IX-beta and delta-forming): SM11_chr2551.
* 3-Phospho-D-glycerate <=> 3-Phospho-D-glyceroyl phosphate. ATP + 3-Phospho-D-glycerate <=> ADP + 3-Phospho-D-glyceroyl phosphate (R01512, EC 2.7.2.3). Catalysed by phosphoglycerate kinase: pgk (SM11_chr2929).
* 3-Phospho-D-glycerate <=> 3-Phosphonooxypyruvate. 3-Phospho-D-glycerate + NAD+ <=> 3-Phosphonooxypyruvate + NADH + H+ (R01513, EC 1.1.1.95). Catalysed by D-3-phosphoglycerate dehydrogenase / 2-oxoglutarate reductase: SM11_chr1025, SM11_chr2711, serA (SM11_chr2893), SM11_pC0920.
* L-Serine <=> Pyruvate. L-Serine <=> Pyruvate + Ammonia (R00220, EC 4.3.1.17, 4.3.1.19). Catalysed by L-serine dehydratase: sda (SM11_chr2161); threonine dehydratase: ilvA (SM11_chr1864), eutB (SM11_pD1190).
* L-Serine <=> O-Phospho-L-serine. O-Phospho-L-serine + H2O <=> L-Serine + Orthophosphate (R00582, EC 3.1.3.3). Catalysed by phosphoserine phosphatase: serB (SM11_chr1200).
* O-Phospho-L-serine <=> 3-Phosphonooxypyruvate. O-Phospho-L-serine + 2-Oxoglutarate <=> 3-Phosphonooxypyruvate + L-Glutamate (R04173, EC 2.6.1.52). Catalysed by phosphoserine aminotransferase: serC (SM11_chr2894).
* L-Cystathionine <=> L-Homocysteine. L-Cystathionine + H2O <=> L-Homocysteine + Ammonia + Pyruvate (R01286, EC 4.4.1.13). Catalysed by cysteine-S-conjugate beta-lyase: metC (SM11_chr2089).
* L-Homocysteine <=> L-Methionine. 5-Methyltetrahydrofolate + L-Homocysteine <=> Tetrahydrofolate + L-Methionine (R00946, EC 2.1.1.13). Catalysed by 5-methyltetrahydrofolate--homocysteine methyltransferase: SM11_chr1343, bmt (SM11_chr1358), metH (SM11_chr3156).
* 2-(2'-Methylthio)ethylmalic acid <=> 3-(2'-Methylthio)ethylmalic acid (R08620, EC 4.2.1.170). Catalysed by 3-isopropylmalate/(R)-2-methylmalate dehydratase large subunit: leuC.
* 2-Oxo-5-methylthiopentanoic acid <=> Homomethionine. 2-Oxo-5-methylthiopentanoic acid + L-Amino acid <=> Homomethionine + 2-Oxo acid (R08622, EC 2.6.1.-). Catalysed by branched-chain amino acid aminotransferase: ilvE2, ilvE1.
* D-Glycerate <=> 2-Phospho-D-glycerate. D-Glycerate + ATP <=> 2-Phospho-D-glycerate + ADP (R08572, EC 2.7.1.165). Catalysed by glycerate 2-kinase: ttuD1 (SM11_chr3417), ttuD3 (SM11_pC0883), ttuD2 (SM11_pD0234).
* 2-Phospho-D-glycerate <=> Phosphoenolpyruvate. 2-Phospho-D-glycerate <=> Phosphoenolpyruvate + H2O (R00658, EC 4.2.1.11). Catalysed by enolase 1/2/3: eno (SM11_chr2125).
* 2-Phospho-D-glycerate <=> 3-Phospho-D-glycerate (R01518, EC 5.4.2.11). Catalysed by 2,3-bisphosphoglycerate-dependent phosphoglycerate mutase: gpmA (SM11_chr3636).
* Ammonia <=> Carbamoyl phosphate. ATP + Ammonia + HCO3- <=> ADP + Carbamoyl phosphate + H2O (R00150, EC 2.7.2.2). Catalysed by carbamate kinase: arcC (SM11_pC1300).
* Ammonia <=> L-Glutamine. L-Glutamine + H2O <=> L-Glutamate + Ammonia (R00256, EC 3.5.1.2, 6.3.5.5). Catalysed by glutaminase: glsA (SM11_chr1612); carbamoyl-phosphate synthase large subunit: carB, SM11_pD0858; carbamoyl-phosphate synthase small subunit: carA; phosphoribosylformylglycinamidine synthase subunit PurQ / glutaminase: purQ (SM11_chr1626).
* L-Proline <=> (S)-1-Pyrroline-5-carboxylate. L-Proline + NAD+ <=> (S)-1-Pyrroline-5-carboxylate + NADH + H+ (R01248, EC 1.5.1.2). Catalysed by pyrroline-5-carboxylate reductase: proC (SM11_chr0840), proC (SM11_pD0044).
* L-Proline <=> (S)-1-Pyrroline-5-carboxylate. L-Proline + NADP+ <=> (S)-1-Pyrroline-5-carboxylate + NADPH + H+ (R01251, EC 1.5.1.2). Catalysed by pyrroline-5-carboxylate reductase: proC.
* L-Proline <=> (S)-1-Pyrroline-5-carboxylate. L-Proline + Quinone <=> (S)-1-Pyrroline-5-carboxylate + Hydroquinone (R01253, EC 1.5.5.2). Catalysed by RHH-type transcriptional regulator, proline utilization regulon repressor / proline dehydrogenase / delta 1-pyrroline-5-carboxylate dehydrogenase: putA (SM11_chr0102).
* ATP + Glycerol <=> ADP + sn-Glycerol 3-phosphate (R00847, EC 2.7.1.30). Catalysed by glycerol kinase: glpK (SM11_pD0464).
* Links Glycerol and Glycerone. Glycerol + NAD+ <=> Glycerone + NADH + H+ (R01034, EC 1.1.1.6). Catalysed by glycerol dehydrogenase: gldA (SM11_chr2705).
* Links D-Glyceraldehyde and D-Glycerate. D-Glyceraldehyde + NAD+ + H2O <=> D-Glycerate + NADH + H+ (R01752, EC 1.2.1.3). Catalysed by aldehyde dehydrogenase (NAD+): puuC, SM11_pC0009, SM11_pC0618, SM11_pD0789.
* CDP-diacylglycerol <=> Phosphatidylserine. CDP-diacylglycerol + L-Serine <=> CMP + Phosphatidylserine (R01800, EC 2.7.8.8). Catalysed by CDP-diacylglycerol---serine O-phosphatidyltransferase: pssA (SM11_chr0787).
* Phosphatidylserine <=> Phosphatidylethanolamine. Phosphatidylserine <=> Phosphatidylethanolamine + CO2 (R02055, EC 4.1.1.65). Catalysed by phosphatidylserine decarboxylase: psd (SM11_chr0786).
* Phosphatidate <=> CDP-diacylglycerol. CTP + Phosphatidate <=> Diphosphate + CDP-diacylglycerol (R01799, EC 2.7.7.41). Catalysed by phosphatidate cytidylyltransferase: cdsA2 (SM11_chr0129), cdsA (SM11_chr2067).
* CDP-diacylglycerol <=> Phosphatidylcholine. CDP-diacylglycerol + Choline <=> CMP + Phosphatidylcholine (R05794, EC 2.7.8.24). Catalysed by phosphatidylcholine synthase: pcs (SM11_chr1736).
* Phosphatidate <=> 1-Acyl-sn-glycerol 3-phosphate. Phosphatidate + CoA <=> 1-Acyl-sn-glycerol 3-phosphate + Acyl-CoA (R02241, EC 2.3.1.51). Catalysed by 1-acyl-sn-glycerol-3-phosphate acyltransferase: plsC (SM11_chr2820).
* 1,2-Diacyl-sn-glycerol <=> Phosphatidate. ATP + 1,2-Diacyl-sn-glycerol <=> ADP + Phosphatidate (R02240, EC 2.7.1.107). Catalysed by diacylglycerol kinase (ATP): dgkA (SM11_chr1516).
* Phosphatidylethanolamine <=> Phosphatidyl-N-methylethanolamine. S-Adenosyl-L-methionine + Phosphatidylethanolamine <=> S-Adenosyl-L-homocysteine + Phosphatidyl-N-methylethanolamine (R02056, EC 2.1.1.17). Catalysed by phosphatidylethanolamine/phosphatidyl-N-methylethanolamine N-methyltransferase: pmtA (SM11_chr3811).
* Phosphatidyl-N-methylethanolamine <=> Phosphatidyl-N-dimethylethanolamine. S-Adenosyl-L-methionine + Phosphatidyl-N-methylethanolamine <=> S-Adenosyl-L-homocysteine + Phosphatidyl-N-dimethylethanolamine (R03424, EC 2.1.1.71). Catalysed by phosphatidylethanolamine/phosphatidyl-N-methylethanolamine N-methyltransferase: pmtA.
* Phosphatidyl-N-dimethylethanolamine <=> Phosphatidylcholine. S-Adenosyl-L-methionine + Phosphatidyl-N-dimethylethanolamine <=> S-Adenosyl-L-homocysteine + Phosphatidylcholine (R01320, EC 2.1.1.71). Catalysed by phosphatidylethanolamine/phosphatidyl-N-methylethanolamine N-methyltransferase: pmtA.
* ADP <=> ATP. ATP + NDP <=> ADP + Nucleoside triphosphate (R00331, EC 2.7.4.6). Catalysed by nucleoside-diphosphate kinase: ndk (SM11_chr2499).
* L-Glutamate 5-semialdehyde <=> L-Glutamyl 5-phosphate. L-Glutamate 5-semialdehyde + Orthophosphate + NADP+ <=> L-Glutamyl 5-phosphate + NADPH + H+ (R03313, EC 1.2.1.41). Catalysed by glutamate-5-semialdehyde dehydrogenase: proA (SM11_chr3286).
* N-Acetyl-L-glutamate 5-semialdehyde <=> N-Acetyl-L-glutamate 5-phosphate. N-Acetyl-L-glutamate 5-semialdehyde + Orthophosphate + NADP+ <=> N-Acetyl-L-glutamate 5-phosphate + NADPH + H+ (R03443, EC 1.2.1.38). Catalysed by N-acetyl-gamma-glutamyl-phosphate reductase: argC (SM11_chr2355).
* L-Ornithine <=> Putrescine. L-Ornithine <=> Putrescine + CO2 (R00670, EC 4.1.1.17). Catalysed by ornithine decarboxylase: speF (SM11_chr3044), SM11_pC1309.
* L-Ornithine <=> L-Proline. L-Ornithine <=> L-Proline + Ammonia (R00671, EC 4.3.1.12). Catalysed by ornithine cyclodeaminase: ocd (SM11_pD0294).
* sn-Glycerol 3-phosphate <=> Glycerone phosphate. sn-Glycerol 3-phosphate + NAD+ <=> Glycerone phosphate + NADH + H+ (R00842, EC 1.1.1.94). Catalysed by glycerol-3-phosphate dehydrogenase (NAD(P)+): gpsA (SM11_chr3258).
